Path2Models BMID000000142167: Benzoate degradation
Organism: Crinalium epipsammum PCC 9333
1 reaction and 1 gene.
The model assigns no subsystems; reactions are grouped by the KEGG pathway of their KEGG reaction, so a group may be only a fragment of its pathway. Arrows are two-way because the pipeline did not curate directions.

reaction | equation | compartment | EC | gene rule | PMID
Acetyl-CoA:acetyl-CoA C-acetyltransferase | CoA + acetoacetyl-CoA(4-) <-> 2 acetyl-CoA(4-) | intracellular | 2.3.1.16, 2.3.1.9 | Cri9333_1485 | -